Tryptophan metabolism - Streptococcus agalactiae 2-22 (serotype Ib)
KEGG pathway sagl00380
Organism: Streptococcus agalactiae 2-22 (serotype Ib) (Prokaryotes > Bacteria > Bacilli > Streptococcus)
Projected from a reference pathway through KEGG orthologs, so not all of it need apply to this organism.
Class: Metabolism > Amino acid metabolism

[Reactions]
  (Indol-3-yl)acetamide => Indole-3-acetate. (Indol-3-yl)acetamide + H2O <=> Indole-3-acetate + Ammonia (R03096, EC 3.5.1.4). Catalysed by amidase: GBS222_1222.
  2-Oxoadipate => Glutaryl-CoA. 2-Oxoadipate + CoA + NAD+ <=> Glutaryl-CoA + CO2 + NADH + H+ (R01933, EC 1.2.1.-). Catalysed by dihydrolipoyl dehydrogenase: GBS222_0752.
  Acetoacetyl-CoA => Acetyl-CoA. 2 Acetyl-CoA <=> CoA + Acetoacetyl-CoA (R00238, EC 2.3.1.9). Catalysed by acetyl-CoA C-acetyltransferase: GBS222_0444.
